Porphyrin and chlorophyll metabolism in Klebsiella pneumoniae subsp. pneumoniae NTUH-K2044
Subsystem of Path2Models BMID000000140219, a genome-scale metabolic model of Klebsiella pneumoniae subsp. pneumoniae NTUH-K2044. It holds 51 reactions and 41 genes.
The model assigns no subsystems; reactions are grouped by the KEGG pathway of their KEGG reaction, so a group may be only a fragment of its pathway. Arrows are two-way because the pipeline did not curate directions.

reaction | equation | compartment | EC | gene rule | PMID
MNXR55622_i: protoheme IX farnesyltransferase | H2O + heme b + Farnesyl diphosphate <-> diphosphate(3-) + ferroheme o | intracellular | 2.5.1.- | KP1_1258 | -
MNXR48752_i: L-glutamate:tRNA(Glu) ligase (AMP-forming) | ATP + L-glutamate + tRNA(Glu) <-> diphosphate(3-) + AMP + L-glutamyl-tRNA(Glu) | intracellular | 6.1.1.17, 6.1.1.24 | KP1_4001 | -
MNXR48203_i: L-glutamate-semialdehyde: NADP+ oxidoreductase(L-glutamyl-tRNA(Glu)-forming) | H(+) + NADPH + L-glutamyl-tRNA(Glu) <-> (S)-4-amino-5-oxopentanoic acid zwitterion + NADP(+) + tRNA(Glu) | intracellular | 1.2.1.70 | KP1_3350 | -
MNXR2422_i: (S)-4-Amino-5-oxopentanoate 4,5-aminomutase | 5-aminolevulinate <-> (S)-4-amino-5-oxopentanoic acid zwitterion | intracellular | 5.4.3.8 | KP1_1006 | -
MNXR55165_i: R05812 | H(+) + cobalt-precorrin-6A + NADPH <-> NADP(+) + cobalt-dihydro-precorrin 6 | intracellular | 1.3.1.54 | KP1_4456 | -
MNXR60512_i: R07774 | CO(2) + S-adenosyl-L-homocysteine + cobalt-precorrin-7 <-> S-adenosyl-L-methionine + cobalt-dihydro-precorrin 6 | intracellular | 2.1.1.- | KP1_4461 | -
MNXR1273_i: coproporphyrinogen-III:S-adenosyl-L-methionine oxidoreductase(decarboxylating) | 2 CO(2) + 2 5'-deoxyadenosine + protoporphyrinogen(2-) + 2 L-methionine zwitterion <-> 2 S-adenosyl-L-methionine + coproporphyrinogen III(4-) | intracellular | 1.3.99.22 | KP1_0027 or KP1_4666 or KP1_4029 | -
MNXR32574_i: S-adenosyl-L-methionine:uroporphyrin-III C-methyltransferase | H(+) + 2 S-adenosyl-L-homocysteine + dihydrosirohydrochlorin <-> 2 S-adenosyl-L-methionine + uroporphyrinogen III(8-) | intracellular | 2.1.1.107 | KP1_0161 or KP1_4385 or KP1_5084 | -
MNXR59918_i: S-adenosyl-L-methionine:cobalt-factor-II C20-methyltransferase | H(+) + S-adenosyl-L-homocysteine + cobalt-factor III <-> S-adenosyl-L-methionine + cobalt-sirohydrochlorin | intracellular | 2.1.1.151 | KP1_4454 | -
MNXR30917_i: R05809 | S-adenosyl-L-homocysteine + cobalt-precorrin 4 <-> S-adenosyl-L-methionine + cobalt-precorrin 3 | intracellular | 2.1.1.131 | KP1_4457 | -
MNXR30918_i: cobalt-precorrin-4 methyltransferase | H(+) + S-adenosyl-L-homocysteine + cobalt-precorrin 5 <-> S-adenosyl-L-methionine + cobalt-precorrin 4 | intracellular | 2.1.1.133 | KP1_4459 | -
MNXR60513_i: S-adenosyl-L-methionine:precorrin-7 C15-methyltransferase (C-12-decarboxylating) | H(+) + S-adenosyl-L-homocysteine + cobalt-precorrin-8X <-> S-adenosyl-L-methionine + cobalt-precorrin-7 | intracellular | 2.1.1.196 | KP1_4460 | -
MNXR32098_i: S-adenosyl-L-methionine:precorrin-4 C20-methyltransferase | H(+) + precorrin-3A(7-) + S-adenosyl-L-homocysteine <-> S-adenosyl-L-methionine + dihydrosirohydrochlorin | intracellular | 2.1.1.130 | KP1_4454 | -
MNXR4114_i: S-adenosyl-L-methionine:precorrin-3B C17-methyltransferase | 2 H(+) + precorrin-4(8-) + S-adenosyl-L-homocysteine <-> precorrin-3B(7-) + S-adenosyl-L-methionine | intracellular | 2.1.1.131 | KP1_4457 | -
MNXR4113_i: S-adenosyl-L-methionine:precorrin-4 C11 methyltransferase | H(+) + precorrin-5(8-) + S-adenosyl-L-homocysteine <-> precorrin-4(8-) + S-adenosyl-L-methionine | intracellular | 2.1.1.133 | KP1_4459 | -
MNXR60511_i: S-adenosyl-L-methionine:cobalt-precorrin-5B (C1)-methyltransferase | 2 H(+) + S-adenosyl-L-homocysteine + cobalt-precorrin-6A <-> S-adenosyl-L-methionine + Cobalt-precorrin 5B | intracellular | 2.1.1.195 | KP1_4463 | -
MNXR60510_i: cobalt-precorrin 5A acylhydrolase | H(+) + acetaldehyde + Cobalt-precorrin 5B <-> 2 H(+) + H2O + cobalt-precorrin 5 | intracellular | 3.7.1.12 | KP1_4458 | -
MNXR32398_i: S-Adenosyl-L-methionine:uroporphyrin-III C-methyltransferase | H(+) + NADH(2-) + sirohydrochlorin <-> NAD(+) + dihydrosirohydrochlorin | intracellular | 1.3.1.76, 2.1.1.107 | KP1_4385 or KP1_5084 | -
MNXR59111_i: NADH:cob(III)alamine oxidoreductase | H(+) + 2 H2O + NAD(+) + 2 cob(II)alamin <-> 2 H(+) + NADH(2-) + 2 hydroxocobalamin | intracellular | 1.16.1.3 | KP1_0201 | -
MNXR59917_i: sirohydrochlorin cobalt-lyase | H(+) + cobalt-sirohydrochlorin <-> Co(2+) + sirohydrochlorin | intracellular | 4.99.1.3 | KP1_4455 | -
MNXR55914_i: S-Adenosyl-L-methionine:uroporphyrin-III C-methyltransferase | H(+) + 2 H(+) + siroheme <-> Fe(2+) + sirohydrochlorin | intracellular | 4.99.1.4 | KP1_4385 or KP1_5084 | -
MNXR55401_i: protoheme ferro-lyase (protoporphyrin-forming) | 2 H(+) + heme b <-> Fe(2+) + Protoporphyrin | intracellular | 4.99.1.1 | KP1_1335 | -
MNXR2250_i: Fe(II):oxygen oxidoreductase | 4 H(+) + 4 Fe(2+) + dioxygen <-> 4 Fe(3+) + 2 H2O | intracellular | 1.16.3.1 | KP1_3535 | -
MNXR61165_i: protoporphyrinogen IX:menaquinone oxidoreductase | Protoporphyrin + 3 Menaquinol <-> protoporphyrinogen(2-) + 3 Menaquinone | intracellular | 1.3.5.3 | KP1_0207 | -
MNXR1272_i: Coproporphyrinogen:oxygen oxidoreductase(decarboxylating) | 2 H(+) + dioxygen + coproporphyrinogen III(4-) <-> 2 CO(2) + 2 H2O + protoporphyrinogen(2-) | intracellular | 1.3.3.3 | KP1_4029 or KP1_0027 or KP1_4666 | -
MNXR5288_i: Uroporphyrinogen-III carboxy-lyase | 4 H(+) + uroporphyrinogen III(8-) <-> 4 CO(2) + coproporphyrinogen III(4-) | intracellular | 4.1.1.37 | KP1_0237 | -
MNXR5289_i: Uroporphyrinogen I carboxy-lyase | 4 H(+) + uroporphyrinogen I <-> 4 CO(2) + coproporphyrinogen I | intracellular | 4.1.1.37 | KP1_0237 | -
MNXR5061_i: L-threonine-O-3-phosphate carboxy-lyase | H(+) + O-phosphonato-L-threonine(2-) <-> CO(2) + (R)-1-ammoniopropan-2-yl phosphate(1-) | intracellular | 4.1.1.81 | KP1_4493 | -
MNXR469_i: adenosylcobyric acid:(R)-1-aminopropan-2-yl phosphate ligase | H(+) + ADP + adenosylcobinamide phosphate(1-) + phosphate <-> (R)-1-ammoniopropan-2-yl phosphate(1-) + ATP + adenosylcobyrate | intracellular | 6.3.1.10 | KP1_4465 | -
MNXR36170_i: R05225 | 4 H(+) + 4 ADP + adenosylcobyrate + 4 L-glutamate + 4 phosphate <-> adenosylcob(III)yrinate a,c-diamide + 4 H2O + 4 ATP + 4 L-glutamine zwitterion | intracellular | 6.3.5.10 | KP1_4449 | -
MNXR55175_i: ATP:cob(I)yrinic acid-a,c-diamide Cobeta-adenosyltransferase | H(+) + ATP + Cob(I)yrinate a,c diamide <-> adenosylcob(III)yrinate a,c-diamide + triphosphate(4-) | intracellular | 2.5.1.17 | KP1_2304 | -
MNXR1053_i: ATP:cobinamide Cobeta-adenosyltransferase | H(+) + cob(I)inamide + ATP <-> triphosphate(4-) + adenosylcobinamide | intracellular | 2.5.1.17 | KP1_2304 | -
MNXR495_i: R05221 | H(+) + ADP + adenosylcobinamide phosphate(1-) <-> ATP + adenosylcobinamide | intracellular | 2.7.1.156 | KP1_4448 | -
MNXR60183_i: R06558 | H(+) + GTP + adenosylcobinamide <-> H(+) + GDP(2-) + adenosylcobinamide phosphate(1-) | intracellular | 2.7.1.156 | KP1_4448 | -
MNXR356_i: R05222 | H(+) + GTP + adenosylcobinamide phosphate(1-) <-> diphosphate(3-) + adenosylcobinamide-GDP | intracellular | 2.7.7.62 | KP1_4448 | -
MNXR496_i: R05223 | H(+) + GMP(3-) + adenosylcobalamin <-> adenosylcobinamide-GDP + alpha-ribazole | intracellular | 2.7.8.26 | KP1_3668 | -
MNXR4671_i: R04594 | alpha-ribazole + phosphate <-> alpha-ribazole 5'-phosphate(2-) + H2O | intracellular | 3.1.3.73 | KP1_1625 | -
MNXR3837_i: Nicotinate-nucleotide:dimethylbenzimidazole phospho-D-ribosyltransferase | H(+) + alpha-ribazole 5'-phosphate(2-) + nicotinate <-> 5,6-dimethylbenzimidazole + nicotinate beta-D-ribonucleotide | intracellular | 2.4.2.21 | KP1_3667 or KP1_4446 | -
MNXR468_i: adenosylcobyric acid:(R)-1-aminopropan-2-ol ligase (ADP-forming) | H(+) + adenosylcobinamide + ADP + phosphate <-> (2R)-2-hydroxypropylammonium + ATP + adenosylcobyrate | intracellular | 6.3.1.10 | KP1_4465 | -
MNXR494_i: adenosylcobinamide amidohydrolase | H2O + adenosylcobinamide <-> (2R)-2-hydroxypropylammonium + adenosylcobyrate | intracellular | 3.5.1.90 | KP1_4465 | -
MNXR39725_i: ATP:cob(I)alamin Co-beta-adenosyltransferase | H(+) + ATP + cob(I)alamin <-> triphosphate(4-) + adenosylcobalamin | intracellular | 2.5.1.17 | KP1_4043 | -
MNXR36169_i: R05224 | 2 H2O + 2 ATP + 2 L-glutamine zwitterion + hydrogenobyrinate <-> 2 H(+) + 2 ADP + 2 L-glutamate + 2 phosphate + hydrogenobyrinate a,c-diamide | intracellular | 6.3.5.9 | KP1_4466 | -
MNXR36227_i: cobyrinate:L-glutamine amido-ligase (ADP-forming) | 2 H(+) + 2 ADP + 2 L-glutamate + 2 phosphate + cob(II)yrinic acid a,c diamide(4-) <-> cob(II)yrinate(6-) + 2 H2O + 2 ATP + 2 L-glutamine zwitterion | intracellular | 6.3.5.11 | KP1_4466 | -
MNXR55166_i: R05814 | cob(II)yrinate(6-) <-> cobalt-precorrin-8X | intracellular | 5.4.1.2 | KP1_4464 | -
MNXR56673_i: protoporphyrinogen-IX:oxygen oxidoreductase | 3 hydrogen peroxide + Protoporphyrin <-> protoporphyrinogen(2-) + 3 dioxygen | intracellular | 1.3.3.4 | KP1_0207 | -
MNXR5287_i: Hydroxymethylbilane hydro-lyase(cyclizing) | H2O + uroporphyrinogen III(8-) <-> preuroporphyrinogen(8-) | intracellular | 4.2.1.75 | KP1_0162 | -
MNXR2980_i: porphobilinogen:(4-[2-carboxyethyl]-3-[carboxymethyl]pyrrol-2-yl)methyltransferase (hydrolysing) | H2O + 4 porphobilinogen(1-) <-> 4 NH4(+) + preuroporphyrinogen(8-) | intracellular | 2.5.1.61, 4.2.1.24, 4.3.1.8 | KP1_0163 | -
MNXR32809_i: precorrin-6Y:NADP+ oxidoreductase | H(+) + H(+) + precorrin-6A + NADPH <-> NADP(+) + precorrin-6B | intracellular | 1.3.1.54 | KP1_4456 | -
MNXR4380_i: 5-aminolevulinate hydro-lyase (adding 5-aminolevulinate and cyclizing; porphobilinogen-forming) | H(+) + 2 H2O + porphobilinogen(1-) <-> 2 5-aminolevulinate | intracellular | 4.2.1.24 | KP1_1175 or pK2044_00405 | -
MNXR32101_i: Precorrin 8X 11,12-methylmutase | H(+) + precorrin-8X(7-) <-> hydrogenobyrinate | intracellular | 5.4.1.2 | KP1_4464 | -
MNXR5062_i: ATP:L-threonine O-phosphotransferase | H(+) + O-phosphonato-L-threonine(2-) + ADP <-> L-threonine zwitterion + ATP | intracellular | 2.7.1.177 | KP1_4492 | -

Genes: KP1_0027, KP1_4666, KP1_4029, KP1_0201, KP1_1258, KP1_1335, KP1_3535, KP1_0237, KP1_0162, KP1_0161, KP1_4385, KP1_5084, KP1_0163, KP1_1175, pK2044_00405, KP1_1006, KP1_3350, KP1_4001, KP1_4455, KP1_4454, KP1_4457, KP1_4459, KP1_4456, KP1_4461, KP1_4460, KP1_4464, KP1_4466, KP1_2304, KP1_4449, KP1_4448, KP1_4043, KP1_4493, KP1_3668, KP1_1625, KP1_3667, KP1_4446, KP1_4465, KP1_4458, KP1_4463, KP1_0207, KP1_4492